Results_151006_Aerobic_0.25_iMM904_NADcorrected_1127_FTHFLm_Rintala_Aerobic_g_m_n_c (tlawrence3/Tasmanian-Devil): Cofactor and Prosthetic Group Biosynthesis
Organism: Saccharomyces cerevisiae S288C
32 reactions and 22 genes.
The model file names no subsystems; reactions are grouped by the subsystem or pathway that their identifiers have in BiGG, VMH, KEGG or MetaCyc, so a group may be only a fragment of its pathway.

1. Chorismate pyruvate lyase (R_CHRPL), EC 4.1.3.40
   chorismate → 4_Hydroxybenzoate + Pyruvate  (cytosol)

2. 3,4-Dihydroxy-2-butanone-4-phosphate synthase (R_DB4PS), EC 4.1.99.12
   D Ribulose 5 phosphate → 3 4 dihydroxy 2 butanone 4 phosphate + Formate  (cytosol)
   Genes: RIB3 [YDR487C]

3. Riboflavin synthase (R_RBFSa), EC 2.5.1.78, 2.5.1.9
   4 1 D Ribitylamino 5 aminouracil + 3 4 dihydroxy 2 butanone 4 phosphate → 6 7 Dimethyl 8 1 D ribityl lumazine  (cytosol)
   Genes: RIB4 [YOL143C]

4. Riboflavin synthase (R_RBFSb), EC 2.5.1.9
   2 6 7 Dimethyl 8 1 D ribityl lumazine → 4 1 D Ribitylamino 5 aminouracil + Riboflavin  (cytosol)
   Genes: RIB5 [YBR256C]

5. Riboflavin kinase (R_RBFK), EC 2.7.1.26
   Riboflavin → FMN  (cytosol)
   Genes: FMN1 [YDR236C]

6. FMN adenylyltransferase (R_FMNAT), EC 2.7.7.2
   AMP + FMN → FAD  (cytosol)
   Genes: FAD1 [YDL045C]

7. Dihydrofolate synthase (R_DHFS), EC 6.3.2.12, 6.3.2.17
   Dihydropteroate + L_Glutamate → 7 8 Dihydrofolate  (cytosol)

8. Gamma-glutamylcysteine synthetase (R_GLUCYS), EC 6.3.2.2
   L_Cysteine + L_Glutamate → gamma L Glutamyl L cysteine  (cytosol)
   Genes: GSH1 [YJL101C]

9. Glutathione synthetase (R_GTHS), EC 6.3.2.3
   gamma L Glutamyl L cysteine + Glycine → Reduced_glutathione  (cytosol)
   Genes: GSH2 [YOL049W]

10. GTP cyclohydrolase I (R_GTPCI), EC 3.5.4.16
   GMP → 2 Amino 4 hydroxy 6 erythro 1 2 3 trihydroxypropyl dihydropteridine triphosphate + Formate  (cytosol)
   Genes: FOL2 [YGR267C]

11. Dihydroneopterin triphosphate pyrophosphatase (R_DNTPPA), EC 3.6.1.67
   2 Amino 4 hydroxy 6 erythro 1 2 3 trihydroxypropyl dihydropteridine triphosphate → Dihydroneopterin_monophosphate  (cytosol)

12. Dihydroneopterin monophosphate dephosphorylase (R_DNMPPA), EC 3.6.1, 3.6.1.-
   Dihydroneopterin_monophosphate → Dihydroneopterin  (cytosol)
   Genes: GET3 [YDL100C]

13. Isopentenyl-diphosphate D-isomerase (R_IPDDI), EC 5.3.3.2
   Isopentenyl_diphosphate ⇌ Dimethylallyl_diphosphate  (cytosol)
   Genes: IDI1 [YPL117C]

14. Dimethylallyltranstransferase (R_DMATT), EC 2.5.1.1
   Dimethylallyl_diphosphate + Isopentenyl_diphosphate → Geranyl_diphosphate  (cytosol)
   Genes: ERG20 [YJL167W]

15. Geranyltranstransferase (R_GRTT), EC 2.5.1.10
   Geranyl_diphosphate + Isopentenyl_diphosphate → Farnesyl_diphosphate  (cytosol)
   Genes: ERG20 [YJL167W]

16. NAD kinase (R_NADK), EC 2.7.1.23
   NAD+ → NADP+  (cytosol)
   Genes: UTR1 [YJR049C] or YEF1 [YEL041W] or POS5 [YPL188W]

17. NADP phosphatase (R_NADPPPS), EC 3.1.3.-, 3.1.3.1, 3.1.3.2
   NADP+ → NAD+  (cytosol)

18. NAD synthase (nh3) (R_NADS1), EC 6.3.1.5, 6.3.5.1
   Deamino_NAD → NAD+  (cytosol)
   Genes: QNS1 [YHR074W]

19. Nicotinate-nucleotide diphosphorylase (carboxylating) (R_NNDPR), EC 2.4.2.19
   5 Phospho alpha D ribose 1 diphosphate + Quinolinate → CO2 + Nicotinate D ribonucleotide  (cytosol)
   Genes: BNA6 [YFR047C]

20. Pyrimidine phosphatase (R_PMDPHT), EC 3.1.3.-, 3.1.3.104
   5 Amino 6 5 phosphoribitylamino uracil → 4 1 D Ribitylamino 5 aminouracil  (cytosol)

21. Pantothenate kinase (R_PNTK), EC 2.7.1.33
   R Pantothenate → D 4 Phosphopantothenate  (cytosol)
   Genes: CAB1 [YDR531W]

22. Phosphopantothenate-cysteine ligase (R_PPNCL2), EC 6.3.2.5
   D 4 Phosphopantothenate + L_Cysteine → N R 4 Phosphopantothenoyl L cysteine  (cytosol)

23. Phosphopantothenoylcysteine decarboxylase (R_PPCDC), EC 4.1.1.36
   N R 4 Phosphopantothenoyl L cysteine → CO2 + Pantetheine 4 phosphate  (cytosol)

24. Pantetheine-phosphate adenylyltransferase (R_PTPATi), EC 2.7.7.3
   AMP + Pantetheine 4 phosphate → Dephospho_CoA  (cytosol)

25. Dephospho-CoA kinase (R_DPCOAK), EC 2.7.1.24
   Dephospho_CoA → Coenzyme_A  (cytosol)

26. Porphobilinogen synthase (R_PPBNGS), EC 4.2.1.24
   2 5 Amino 4 oxopentanoate → Porphobilinogen  (cytosol)
   Genes: HEM2 [YGL040C]

27. Hydroxymethylbilane synthase (R_HMBS), EC 2.5.1.61, 4.3.1.8
   4 Porphobilinogen → Hydroxymethylbilane  (cytosol)
   Genes: HEM3 [YDL205C]

28. Uroporphyrinogen-III synthase (R_UPP3S), EC 4.2.1.75
   Hydroxymethylbilane → Uroporphyrinogen_III  (cytosol)
   Genes: HEM4 [YOR278W]

29. Uroporphyrinogen decarboxylase (uroporphyrinogen III) (R_UPPDC1), EC 4.1.1.37
   Uroporphyrinogen_III → 4 CO2 + Coproporphyrinogen_III  (cytosol)
   Genes: HEM12 [YDR047W]

30. Coproporphyrinogen oxidase (O2 required) (R_CPPPGO), EC 1.3.3.3
   Coproporphyrinogen_III → 2 CO2 + Protoporphyrinogen_IX  (cytosol)
   Genes: HEM13 [YDR044W]

31. Hypothetical enyme (R_HYPOE), EC 3.1.3.74
   Pyridoxamine 5 phosphate → Pyridoxamine  (cytosol)

32. Pyridoxamine kinase (R_PYDAMK), EC 2.7.1.35
   Pyridoxamine → Pyridoxamine 5 phosphate  (cytosol)